Path2Models BMID000000142749: Nitrogen metabolism
Organism: Aciduliprofundum sp. (strain MAR08-339)
7 reactions and 8 genes.
The model assigns no subsystems; reactions are grouped by the KEGG pathway of their KEGG reaction, so a group may be only a fragment of its pathway. Arrows are two-way because the pipeline did not curate directions.

reaction | equation | compartment | EC | gene rule | PMID
MNXR32767_i: L-Glutamate:ammonia ligase (ADP-forming) | H(+) + L-glutamine zwitterion + ADP + phosphate <=> NH4(+) + ATP + L-glutamate | intracellular | 6.3.1.2 | glnA [AciM339_1071] or ACIM339_RS07475 [AciM339_1533] | -
MNXR31609_i: L-Glutamate:NADP+ oxidoreductase (transaminating) | H(+) + 2-oxoglutarate + L-glutamine zwitterion + NADPH <=> NADP(+) + 2 L-glutamate | intracellular | 1.4.1.13 | gltA [AciM339_0967] or ACIM339_RS02220 [AciM339_0461] or ACIM339_RS03005 [AciM339_0622] or gdhA [AciM339_1347] or asnB [AciM339_0795] | -
MNXR31608_i: L-glutamate:NAD+ oxidoreductase (transaminating) | H(+) + NADH(2-) + 2-oxoglutarate + L-glutamine zwitterion <=> NAD(+) + 2 L-glutamate | intracellular | 1.4.1.14 | gltA [AciM339_0967] or ACIM339_RS02220 [AciM339_0461] or ACIM339_RS03005 [AciM339_0622] or gdhA [AciM339_1347] or asnB [AciM339_0795] | -
MNXR33333_i: L-Glutamate:NADP+ oxidoreductase (deaminating) | H2O + NADP(+) + L-glutamate <=> H(+) + NH4(+) + 2-oxoglutarate + NADPH | intracellular | 1.4.1.13, 1.4.1.2, 1.4.1.3, 1.4.1.4 | gdhA [AciM339_1347] or ACIM339_RS02220 [AciM339_0461] or ACIM339_RS03005 [AciM339_0622] or gltA [AciM339_0967] | -
MNXR32818_i: L-glutamate:NAD+ oxidoreductase (deaminating) | H2O + NAD(+) + L-glutamate <=> H(+) + NADH(2-) + NH4(+) + 2-oxoglutarate | intracellular | 1.4.1.2, 1.4.1.3, 1.4.1.4 | gdhA [AciM339_1347] or ACIM339_RS02220 [AciM339_0461] or ACIM339_RS03005 [AciM339_0622] or gltA [AciM339_0967] | -
MNXR6370_i: Carbon-dioxide:ammonia ligase (ADP-forming,carbamate-phosphorylating) | 3 H(+) + carbamoyl phosphate(2-) + 2 ADP + phosphate <=> CO(2) + NH4(+) + H2O + 2 ATP | intracellular | 6.3.4.16 | arcC [AciM339_0042] | -
MNXR5992_i: ATP:carbamate phosphotransferase | ATP + carbamate <=> carbamoyl phosphate(2-) + ADP | intracellular | 2.7.2.2, 6.3.4.16 | arcC [AciM339_0042] | -